One subsystem of C_acetobutylicum (DriesClose/Validation-PaRMMoSaHN), a genome-scale metabolic model of an organism or community that the file does not name: 6 reactions and 2 genes.

1. S-Adenosyl-L-homocysteine homocysteinylribohydrolase, EC 3.2.2.9
   H2O + S-Adenosyl-homocysteine ⇌ Adenine + S-Ribosylhomocysteine  (cytosol)
   Genes: BCPNCO_10870
   KEGG R00194; MetaNetX MNXR95625

2. Methylthioadenosine methylthioribohydrolase, EC 3.2.2.9, 3.2.2.16
   H2O + 5-Methylthioadenosine ⇌ Adenine + 5-Methylthio-D-ribose  (cytosol)
   Genes: BCPNCO_10870
   KEGG R01401; MetaNetX MNXR101744

3. 5'-deoxyadenosine nuclosidase, EC 3.2.2.9
   H2O + 5'-Deoxyadenosine ⇌ Adenine + 5'-deoxyribose  (cytosol)
   Genes: BCPNCO_10870
   MetaNetX MNXR95069

4. 5'-deoxyadenosine nuclosidase, EC 3.2.2.9
   H2O + 5'-Deoxyadenosine ⇌ Adenine + 5-Deoxy-D-ribose  (cytosol)
   Genes: BCPNCO_10870
   MetaNetX MNXR95069

5. S-(5-deoxy-D-ribos-5-yl)-L-homocysteine homocysteine-lyase, EC 4.4.1.21, 3.13.1.2
   H2O + S-Ribosylhomocysteine ⇌ Homocysteine + D-Ribose  (cytosol)
   Genes: BCPNCO_15040

6. S-ribosylhomocysteine lyase, EC 4.4.1.21, 3.13.1.2
   S-Ribosylhomocysteine ⇌ Homocysteine + 4-5-dihydroxy-2-3-pentanedione  (cytosol)
   Genes: BCPNCO_15040
   KEGG R01291; MetaNetX MNXR104026

Genes: BCPNCO_10870, BCPNCO_15040

Subsystem: autoinducer AI-2 biosynthesis I